One subsystem of B_wexlerae (DriesClose/Validation-PaRMMoSaHN), a genome-scale metabolic model of an organism or community that the file does not name: 8 reactions and 3 genes.

1. ATP:D-glucose 6-phosphotransferase, EC 2.7.1.1, 2.7.1.2
   D-Glucose + ATP → H+ + ADP + D-glucose-6-phosphate  (cytosol)
   Genes: KMAKEL_04470
   KEGG R00299; MetaNetX MNXR100612

2. alpha-D-Glucose 1-phosphate 1,6-phosphomutase, EC 5.4.2.2, 2.7.5.1
   Glucose-1-phosphate ⇌ D-glucose-6-phosphate  (cytosol)
   Genes: KMAKEL_07510
   KEGG R08639; MetaNetX MNXR102548

3. D-Ribose 1,5-phosphomutase, EC 5.4.2.7, 2.7.5.6
   Ribose 1-phosphate ⇌ ribose-5-phosphate  (cytosol)
   Genes: KMAKEL_07510 or KMAKEL_08225
   MetaNetX MNXR106810

4. ATP:beta-D-glucose 6-phosphotransferase, EC 2.7.1.1, 2.7.1.2
   beta-D-Glucose + ATP → H+ + ADP + beta-D-Glucose 6-phosphate  (cytosol)
   Genes: KMAKEL_04470
   KEGG R01600; MetaNetX MNXR107081

5. alpha-D-glucose 1,6-phosphomutase, EC 5.4.2.2, 2.7.5.1
   Glucose-1-phosphate ⇌ beta-D-Glucose 6-phosphate  (cytosol)
   Genes: KMAKEL_07510

6. alpha-D-Hexose 1-phosphate 1,6-phosphomutase, EC 5.4.2.2, 2.7.5.1
   alpha-D-Hexose 1-phosphate ⇌ alpha-D-Hexose 6-phosphate  (cytosol)
   Genes: KMAKEL_07510
   KEGG R03319; MetaNetX MNXR108091

7. D-Ribose 1,5-phosphomutase, EC 5.4.2.7, 2.7.5.6
   Ribose 1-phosphate ⇌ alpha-D-Ribose 5-phosphate  (cytosol)
   Genes: KMAKEL_07510 or KMAKEL_08225

8. ATP:alpha-D-glucose 6-phosphotransferase, EC 2.7.1.1, 2.7.1.2
   ATP + ALPHA-D-GLUCOSE → H+ + ADP + 6-O-phosphonato-alpha-D-glucopyranose  (cytosol)
   Genes: KMAKEL_04470

Genes: KMAKEL_04470, KMAKEL_07510, KMAKEL_08225

Subsystem: glucose and glucose-1-phosphate degradation